Valine, leucine and isoleucine biosynthesis in Acinetobacter baumannii strain 470.3354
Subsystem of iCN718 strain model 470.3354, a genome-scale metabolic model of Acinetobacter baumannii strain 470.3354. It holds 14 reactions and 14 genes.

1. Leucine transaminase (LEUTA), EC 2.6.1.42, 2.6.1.6, 2.6.1.67
   2-Oxoglutarate + L-Leucine <-> 4-Methyl-2-oxopentanoate + L-Glutamate  (cytosol)
   Genes: ABAYE0577

2. Isoleucine transaminase (ILETA), EC 2.6.1.42
   2-Oxoglutarate + L-Isoleucine <-> (S)-3-Methyl-2-oxopentanoate + L-Glutamate  (cytosol)
   Genes: ABAYE0577

3. Ketol-acid reductoisomerase (2,3-dihydroxy-3-methylbutanoate) (KARA1), EC 1.1.1.383, 1.1.1.86
   (S)-2-Acetolactate + H+ + Nicotinamide adenine dinucleotide phosphate - reduced -> (R)-2,3-Dihydroxy-3-methylbutanoate + Nicotinamide adenine dinucleotide phosphate  (cytosol)
   Genes: ABAYE3238

4. Dihydroxy-acid dehydratase (2,3-dihydroxy-3-methylbutanoate) (DHAD1), EC 4.2.1.9
   (R)-2,3-Dihydroxy-3-methylbutanoate -> 3-Methyl-2-oxobutanoate + H2O  (cytosol)
   Genes: ABAYE0023 or ABAYE1724

5. 2-isopropylmalate synthase (IPPS), EC 2.3.3.13
   3-Methyl-2-oxobutanoate + Acetyl-CoA + H2O <-> 3-Carboxy-3-hydroxy-4-methylpentanoate + Coenzyme A + H+  (cytosol)
   Genes: ABAYE3292

6. IP3DH
   3-Carboxy-3-hydroxy-4-methylpentanoate <-> 3-Carboxy-2-hydroxy-4-methylpentanoate + H2O  (cytosol)
   Genes: ABAYE3359 and ABAYE3360

7. 3-isopropylmalate dehydrogenase (IPMD), EC 1.1.1.85
   3-Carboxy-2-hydroxy-4-methylpentanoate + Nicotinamide adenine dinucleotide -> 3-Carboxy-4-methyl-2-oxopentanoate + H+ + Nicotinamide adenine dinucleotide - reduced  (cytosol)
   Genes: ABAYE3357

8. 2-Oxo-4-methyl-3-carboxypentanoate decarboxylation (OMCDC), EC 1.1.1.85
   3-Carboxy-4-methyl-2-oxopentanoate + H+ -> 4-Methyl-2-oxopentanoate + CO2  (cytosol)

9. 2-aceto-2-hydroxybutanoate synthase (ACHBS), EC 2.2.1.6
   2-Oxobutanoate + H+ + Pyruvate -> (S)-2-Aceto-2-hydroxybutanoate + CO2  (cytosol)
   Genes: ABAYE2836 or (ABAYE3239 and ABAYE3240)

10. Ketol-acid reductoisomerase (2-Acetolactate) (KARA2), EC 1.1.1.86
   (S)-2-Aceto-2-hydroxybutanoate + H+ + Nicotinamide adenine dinucleotide phosphate - reduced -> (R)-2,3-Dihydroxy-3-methylpentanoate + Nicotinamide adenine dinucleotide phosphate  (cytosol)
   Genes: ABAYE3238

11. Dihydroxy-acid dehydratase (2,3-dihydroxy-3-methylpentanoate) (DHAD2), EC 4.2.1.9
   (R)-2,3-Dihydroxy-3-methylpentanoate -> (S)-3-Methyl-2-oxopentanoate + H2O  (cytosol)
   Genes: ABAYE0023 or ABAYE1724

12. Leucyl-tRNA synthetase (LEUTRS), EC 6.1.1.4
   ATP C10H12N5O13P3 + L-Leucine + TRNA(Leu) -> AMP C10H12N5O7P + L-Leucyl-tRNA(Leu) + Diphosphate  (cytosol)
   Genes: ABAYE3244

13. Valyl-tRNA synthetase (VALTRS), EC 6.1.1.9
   ATP C10H12N5O13P3 + TRNA(Val) + L-Valine -> AMP C10H12N5O7P + Diphosphate + L-Valyl-tRNA(Val)  (cytosol)
   Genes: ABAYE0740

14. Isoleucyl-tRNA synthetase (ILETRS), EC 6.1.1.5
   ATP C10H12N5O13P3 + L-Isoleucine + TRNA(Ile) -> AMP C10H12N5O7P + L-Isoleucyl-tRNA(Ile) + Diphosphate  (cytosol)
   Genes: ABAYE3852